Model Exported from COBRA Toolbox (computer-aided-biotech/iMN22HE): Methionine Metabolism/Methionine Degradation
Organism: an organism or community that the file does not name
3 reactions and 4 genes.

- H2O + S-Adenosyl-L-homocysteine -> L-Homocysteine + Adenosine in the cytosol. adenosylhomocysteinase (EC 3.3.1.1), encoded by ANME2D_RS13900.
- H2O + ATP + L-Methionine -> Diphosphate + Phosphate + S-Adenosyl-L-methionine in the cytosol. methionine adenosyltransferase (EC 2.5.1.6), encoded by ANME2D_RS14150 or ANME2D_RS11415.
- H2O + L-Methionine -> Ammonium + 2-Oxobutanoate + Methanethiol in the cytosol. methionine g lyase (EC 4.4.1.11), encoded by ANME2D_RS14035.

Genes: ANME2D_RS13900, ANME2D_RS14150, ANME2D_RS11415, ANME2D_RS14035